Cardiolipin Biosynthesis CL(20:5(5Z,8Z,11Z,14Z,17Z)/22:5(7Z,10Z,13Z,16Z,19Z)/18:4(6Z,9Z,12Z,15Z)/20:5(5Z,8Z,11Z,14Z,17Z)) (SMP0341901)

Organism: Mus musculus
Category: Metabolite Pathway / Metabolic

Description:
Cardiolipin (CL) is an important component of the inner mitochondrial membrane where it constitutes about 20% of the total lipid composition. It is essential for the optimal function of numerous enzymes that are involved in mitochondrial energy metabolism (Wikipedia). Cardiolipin biosynthesis occurs mainly in the mitochondria, but there also exists an alternative synthesis route for CDP-diacylglycerol that takes place in the endoplasmic reticulum. This second route may supplement this pathway. All membrane-localized enzymes are coloured dark green in the image. First, dihydroxyacetone phosphate (or glycerone phosphate) from glycolysis is used by the cytosolic enzyme glycerol-3-phosphate dehydrogenase [NAD(+)] to synthesize sn-glycerol 3-phosphate. Second, the mitochondrial outer membrane enzyme glycerol-3-phosphate acyltransferase esterifies an acyl-group to the sn-1 position of sn-glycerol 3-phosphate to form 1-acyl-sn-glycerol 3-phosphate (lysophosphatidic acid or LPA). Third, the enzyme 1-acyl-sn-glycerol-3-phosphate acyltransferase converts LPA into phosphatidic acid (PA or 1,2-diacyl-sn-glycerol 3-phosphate) by esterifying an acyl-group to the sn-2 position of the glycerol backbone. PA is then transferred to the inner mitochondrial membrane to continue cardiolipin synthesis. Fourth, magnesium-dependent phosphatidate cytidylyltransferase catalyzes the conversion of PA into CDP-diacylglycerol. Fifth, CDP-diacylglycerol--glycerol-3-phosphate 3-phosphatidyltransferase synthesizes phosphatidylglycerophosphate (PGP). Sixth, phosphatidylglycerophosphatase and protein-tyrosine phosphatase dephosphorylates PGP to form phosphatidylglycerol (PG). Last, cardiolipin synthase catalyzes the synthesis of cardiolipin by transferring a phosphatidyl group from a second CDP-diacylglycerol to PG. It requires a divalent metal cation cofactor.

Proteins:
Glycerol-3-phosphate dehydrogenase [NAD(+)], cytoplasmic (Gpd1, P13707); Glycerol-3-phosphate dehydrogenase [NAD(+)], cytoplasmic (Gpd1, Q5DTS5); 1-Acyl-sn-glycerol-3-phosphate acyltransferase epsilon (Agpat5, Q9D1E8); 1-acyl-sn-glycerol-3-phosphate acyltransferase epsilon (Agpat5, Q8CGN6); Phosphatidate cytidylyltransferase 2 (Cds2, Q99L43); Phosphatidate cytidylyltransferase 2 (Cds2, Q6NSU1); CDP-diacylglycerol--glycerol-3-phosphate 3-phosphatidyltransferase, mitochondrial (Pgs1, Q8BHF7); CDP-diacylglycerol--glycerol-3-phosphate 3-phosphatidyltransferase, mitochondrial (Pgs1, Q8R4R7); Phosphatidylglycerophosphatase and protein-tyrosine phosphatase 1 (Ptpmt1, Q66GT5); Phosphatidylglycerophosphatase and protein-tyrosine phosphatase 1 (Ptpmt1, Q9D622); Glycerol-3-phosphate acyltransferase; Cardiolipin synthase

Genes in the diagram:
Gpam, Crls1

Metabolites:
Clupanodonoyl-CoA; Coenzyme A; Cytidine monophosphate; Cytidine triphosphate; Dihydroxyacetone phosphate; Eicosapentaenoyl-CoA; Glycerol 3-phosphate; Hydrogen Ion; LysoPA(20:5(5Z,8Z,11Z,14Z,17Z)/0:0); NAD; NADH; PA(20:5(5Z,8Z,11Z,14Z,17Z)/22:5(7Z,10Z,13Z,16Z,19Z)); PG(16:0/16:0); Phosphate; Pyrophosphate; Water

Reactions among these elements:
1. Dihydroxyacetone phosphate + NADH => Glycerol 3-phosphate + NAD; enzyme: Glycerol-3-phosphate dehydrogenase [NAD(+)], cytoplasmic (Gpd1)
2. Eicosapentaenoyl-CoA + Glycerol 3-phosphate => Coenzyme A + LysoPA(20:5(5Z,8Z,11Z,14Z,17Z)/0:0); enzyme: Glycerol-3-phosphate acyltransferase (Gpam)
3. LysoPA(20:5(5Z,8Z,11Z,14Z,17Z)/0:0) + Clupanodonoyl-CoA => Coenzyme A + PA(20:5(5Z,8Z,11Z,14Z,17Z)/22:5(7Z,10Z,13Z,16Z,19Z)); enzyme: 1-Acyl-sn-glycerol-3-phosphate acyltransferase epsilon

References:
PMID 3027100, PMID 3755721, PMID 3015943, PMID 1721057, PMID 16682971, PMID 16141072